One subsystem of ccme_p (ZOROLOLO/Chroococcidiopsis_GEM), a genome-scale metabolic model of an organism or community that the file does not name: 5 reactions and 2 genes.

1. GTP 7,8-8,9-dihydrolase, EC 3.5.4.16
   H2O + GTP -> 2 H+ + Formate + 7,8-Dihydroneopterin 3'-triphosphate  (cytosol)
   Genes: NZ_CP083761_1_3668 or NZ_CP083762_1_751

2. formamidopyrimidine nucleoside triphosphate amidohydrolase, EC 3.5.4.16
   H2O + Formamidopyrimidine nucleoside triphosphate <-> H+ + Formate + 2,5-Diaminopyrimidine nucleoside triphosphate  (cytosol)
   Genes: NZ_CP083761_1_3668 or NZ_CP083762_1_751

3. 2,5-Diaminopyrimidine nucleoside triphosphate mutase, EC 3.5.4.16
   2,5-Diaminopyrimidine nucleoside triphosphate <-> 2,5-Diamino-6-(5'-triphosphoryl-3',4'-trihydroxy-2'-oxopentyl)- amino-4-oxopyrimidine  (cytosol)
   Genes: NZ_CP083761_1_3668 or NZ_CP083762_1_751

4. 2-Amino-4-hydroxy-6-(erythro-1,2,3-trihydroxypropyl) dihydropteridine triphosphate hydrolase, EC 3.5.4.16
   2,5-Diamino-6-(5'-triphosphoryl-3',4'-trihydroxy-2'-oxopentyl)- amino-4-oxopyrimidine -> H2O + 7,8-Dihydroneopterin 3'-triphosphate  (cytosol)
   Genes: NZ_CP083761_1_3668 or NZ_CP083762_1_751

5. GTP 8,9-hydrolase, EC 3.5.4.16
   H2O + GTP -> H+ + Formamidopyrimidine nucleoside triphosphate  (cytosol)
   Genes: NZ_CP083761_1_3668 or NZ_CP083762_1_751

Genes: NZ_CP083761_1_3668, NZ_CP083762_1_751

Subsystem: 6-hydroxymethyl-dihydropterin diphosphate biosynthesis IV (Plasmodium)